One subsystem of 28116.0 (lanl/friendlyNets), a genome-scale metabolic model of Bacteroides ovatus: 15 reactions and 19 genes.
The model file names no subsystems; reactions are grouped by the subsystem or pathway that their identifiers have in BiGG, VMH, KEGG or MetaCyc, so a group may be only a fragment of its pathway.

- Acetyl-CoA + L-Serine -> CoA + O-Acetyl-L-serine in the cytosol. acetyl-CoA:L-serine O-acetyltransferase (EC 2.3.1.30), encoded by QRQ54830.1.
- H2S + O-Acetyl-L-serine -> Acetate + L-Cysteine in the cytosol. O3-acetyl-L-serine:hydrogen-sulfide 2-amino-2-carboxyethyltransferase (EC 2.5.1.47, 2.5.1.65), encoded by QRQ54671.1 or QRQ58100.1.
- 2-Oxoglutarate + L-Cysteine <-> Mercaptopyruvate + L-Glutamate in the cytosol. L-Cysteine:2-oxoglutarate aminotransferase (EC 2.6.1.1, 2.6.1.3), encoded by QRQ55478.1 or QRQ56842.1 or QRQ58536.1.
- L-Cysteine + O-Succinyl-L-homoserine <-> (2R)-2-azaniumyl-4-{[(2R)-2-azaniumyl-2-carboxylatoethyl]sulfanyl}butanoate + Succinate + H+ in the cytosol. O-Succinyl-L-homoserine succinate-lyase (adding cysteine) (EC 2.5.1.48, 4.2.99.9), encoded by QRQ58127.1 or QRQ58514.1 or QRQ59153.1.
- 5-Methylthioadenosine + H2O <-> Adenine + 5-Methylthio-D-ribose in the cytosol. Methylthioadenosine methylthioribohydrolase (EC 3.2.2.16, 3.2.2.9), encoded by QRQ56060.1 and QRQ56060.1.
- S-Adenosyl-homocysteine + H2O <-> S-Ribosylhomocysteine + Adenine in the cytosol. S-Adenosyl-L-homocysteine homocysteinylribohydrolase (EC 3.2.2.9), encoded by QRQ56060.1.
- H2S + O-Acetyl-L-homoserine -> Acetate + Homocysteine in the cytosol. O-acetyl-L-homoserine:hydrogen sulfide S-(3-amino-3-carboxypropyl)transferase (EC 2.5.1.49, 4.2.99.10), encoded by QRQ58127.1 or QRQ58514.1 or QRQ59153.1.
- Homocysteine + 5-Methyltetrahydrofolate <-> L-Methionine + Tetrahydrofolate in the cytosol. 5-Methyltetrahydrofolate:L-homocysteine S-methyltransferase (EC 2.1.1.13), encoded by QRQ56421.1 or QRQ56473.1 or QRQ56543.1.
- L-Methionine + H2O + ATP -> S-Adenosyl-L-methionine + Phosphate + PPi + H+ in the cytosol. ATP:L-methionine S-adenosyltransferase (EC 2.5.1.6), encoded by QRQ54789.1.
- H2O + L-Methionine + trdox <-> L-Methionine S-oxide + trdrd in the cytosol. L-methionine:oxidized-thioredoxin S-oxidoreductase (EC 1.8.4.13, 1.8.4.14), encoded by QRQ58056.1 or QRQ58748.1.
- O-Acetyl-L-homoserine + H2S2O3 + trdrd -> Acetate + H+ + Sulfite + Homocysteine + trdox in the cytosol. O-acetyl-L-homoserine acetate-lyase (L-homocysteine forming), encoded by QRQ58127.1 or QRQ58514.1 or QRQ59153.1.
- H2O + S-Adenosyl-homocysteine <-> Homocysteine + Adenosine in the cytosol. S-Adenosyl-L-homocysteine hydrolase (EC 3.3.1.1), encoded by QRQ58933.1.
- Succinyl-CoA + L-Homoserine -> CoA + O-Succinyl-L-homoserine in the cytosol. Succinyl-CoA:L-homoserine O-succinyltransferase (EC 2.3.1.46), encoded by QRQ58534.1.
- O-Succinyl-L-homoserine + H2S -> Homocysteine + Succinate in the cytosol. O4-succinyl-L-homoserine:hydrogen sulfide S-(3-amino-3-carboxypropyl)transferase (EC 2.5.1.-, 2.5.1.48), encoded by QRQ58127.1 or QRQ58514.1 or QRQ59153.1.
- 3-Sulfinoalanine + H+ <-> Sulfur dioxide + L-Alanine in the cytosol. 3-Sulfino-L-alanine 4-carboxy-lyase (EC 4.1.1.12), encoded by QRQ57187.1.

Subsystem: Cysteine and methionine metabolism